Fructose and mannose metabolism in Lactiplantibacillus plantarum subsp. plantarum
Subsystem of Lactobacillus plantarum subsp. plantarum strain SRCM100434 (Tjmoutinho/Lactobacillus), a genome-scale metabolic model of Lactiplantibacillus plantarum subsp. plantarum. It holds 9 reactions and 11 genes.
The model file names no subsystems; reactions are grouped by the subsystem or pathway that their identifiers have in BiGG, VMH, KEGG or MetaCyc, so a group may be only a fragment of its pathway.

1. D-sorbitol-6-phosphate:NAD 2-oxidoreductase, EC 1.1.1.140
   NAD + Sorbitol 6-phosphate <-> NADH + H+ + D-fructose-6-phosphate  (cytosol)
   Genes: 337330_._19_._peg_._28 or 337330_._19_._peg_._28

2. ATP:6-deoxy-L-galactose 1-phosphotransferase, EC 2.7.1.52
   ATP + L-Fucose <-> ADP + H+ + L-Fucose 1-phosphate  (cytosol)
   Genes: 337330_._19_._peg_._1227

3. ATP:D-fructose 1-phosphotransferase, EC 2.7.1.3
   ATP + D-Fructose <-> ADP + H+ + D-fructose-1-phosphate  (cytosol)
   Genes: 337330_._19_._peg_._2306

4. ATP:D-fructose-1-phosphate 6-phosphotransferase, EC 2.7.1.56
   ATP + D-fructose-1-phosphate <-> ADP + H+ + D-fructose-1,6-bisphosphate  (cytosol)
   Genes: 337330_._19_._peg_._1227 or 337330_._19_._peg_._162

5. D-Fructose 1-phosphate D-glyceraldehyde-3-phosphate-lyase, EC 4.1.2.13
   D-fructose-1-phosphate <-> Glycerone-phosphate + D-Glyceraldehyde  (cytosol)
   Genes: 337330_._19_._peg_._2753

6. L-Rhamnulose-1-phosphate lactaldehyde-lyase, EC 4.1.2.19
   L-Rhamnulose 1-phosphate <-> Glycerone-phosphate + L-Lactaldehyde  (cytosol)
   Genes: 337330_._19_._peg_._80 or (337330_._19_._peg_._107 or 337330_._19_._peg_._827)

7. ATP:D-glyceraldehyde 3-phosphotransferase, EC 2.7.1.28
   ATP + D-Glyceraldehyde <-> ADP + H+ + Glyceraldehyde3-phosphate  (cytosol)
   Genes: 337330_._19_._peg_._323

8. L-Rhamnose ketol-isomerase, EC 5.3.1.14
   L-Rhamnose <-> L-Rhamnulose  (cytosol)
   Genes: 337330_._19_._peg_._79 or 337330_._19_._peg_._79

9. ATP:L-rhamnulose 1-phosphotransferase, EC 2.7.1.5
   ATP + L-Rhamnulose <-> ADP + H+ + L-Rhamnulose 1-phosphate  (cytosol)
   Genes: 337330_._19_._peg_._77

Genes: 337330_._19_._peg_._323, 337330_._19_._peg_._1227, 337330_._19_._peg_._162, 337330_._19_._peg_._77, 337330_._19_._peg_._28, 337330_._19_._peg_._2306, 337330_._19_._peg_._2753, 337330_._19_._peg_._79, 337330_._19_._peg_._80, 337330_._19_._peg_._107, 337330_._19_._peg_._827